One subsystem of B_eggerthii (behzadk/ParaGEM), a genome-scale metabolic model of an organism or community that the file does not name: 12 reactions and 14 genes.
The model file names no subsystems; reactions are grouped by the subsystem or pathway that their identifiers have in BiGG, VMH, KEGG or MetaCyc, so a group may be only a fragment of its pathway.

- ADP [cytosol] + Phosphate [cytosol] + 4 H+ [periplasm] => ATP [cytosol] + 3 H+ [cytosol] + H2O [cytosol]. ATP synthase (four protons for one ATP) (periplasm) (EC 3.6.3.14), no gene assigned.
- ATP [cytosol] + H2O [cytosol] + Calcium [extracellular space] => ADP [cytosol] + Calcium [cytosol] + H+ [cytosol] + Phosphate [cytosol]. Calcium transport via ABC system (EC 3.6.3.8), encoded by EEC52676_1.
- 2 H+ [cytosol] + 0.5 O2 [cytosol] + Ubiquinol-8 [cytosol] => H2O [cytosol] + Ubiquinone-8 [cytosol] + 2 H+ [extracellular space]. Cytochrome oxidase bd (ubiquinol-8: 2 protons), encoded by EEC53471_1 and EEC53472_1.
- 2 H+ [cytosol] + 0.5 O2 [cytosol] + Ubiquinol-8 [cytosol] => H2O [cytosol] + Ubiquinone-8 [cytosol] + 2 H+ [periplasm]. Cytochrome oxidase bd (ubiquinol-8: 2 protons) (periplasm), encoded by EEC53471_1 and EEC53472_1.
- Glycerol 3-phosphate + Ubiquinone-8 => Dihydroxyacetone phosphate + Ubiquinol-8 in the cytosol. Glycerol-3-phosphate dehydrogenase (ubiquinone-8), encoded by (EEC52196_1 and EEC52197_1) or (EEC52195_1 and EEC52196_1 and EEC52197_1).
- 2-Demethylmenaquinone 8 + Glycerol 3-phosphate => 2-Demethylmenaquinol 8 + Dihydroxyacetone phosphate in the cytosol. Glycerol-3-phosphate dehydrogenase (demethylmenaquinone-8) (EC 1.1.99.5), encoded by (EEC52196_1 and EEC52197_1) or (EEC52195_1 and EEC52196_1 and EEC52197_1).
- H+ + NADH + Ubiquinone-8 => NAD+ + Ubiquinol-8 in the cytosol. NADH dehydrogenase (ubiquinone-8 ), encoded by EEC53090_1 or EEC54959_1.
- 2-Demethylmenaquinone 8 + H+ + NADH => 2-Demethylmenaquinol 8 + NAD+ in the cytosol. NADH dehydrogenase (demethylmenaquinone-8 & 0 protons), encoded by EEC53090_1.
- H+ + NADPH + Oxidized thioredoxin => NADP+ + Reduced thioredoxin in the cytosol. Thioredoxin reductase (NADPH) (EC 1.8.1.9), encoded by EEC52390_1 or EEC53687_1 or EEC53688_1 or EEC54195_1 or (EEC53687_1 and EEC54195_1) or (EEC54026_1 and EEC54195_1) or (EEC54195_1 and EEC54892_1).
- 2 H+ [cytosol] + Menaquinol 8 [cytosol] + 0.5 O2 [cytosol] => H2O [cytosol] + Menaquinone 8 [cytosol] + 2 H+ [periplasm]. Cytochrome oxidase bd (menaquinol-8: 2 protons) (periplasm), encoded by EEC53471_1 and EEC53472_1.
- Glycerol 3-phosphate + Menaquinone 8 => Dihydroxyacetone phosphate + Menaquinol 8 in the cytosol. Glycerol-3-phosphate dehydrogenase (menaquinone-8), encoded by (EEC52196_1 and EEC52197_1) or (EEC52195_1 and EEC52196_1 and EEC52197_1).
- H+ + Menaquinone 8 + NADH => Menaquinol 8 + NAD+ in the cytosol. NADH dehydrogenase (menaquinone-8 & 0 protons), encoded by EEC53090_1.

Subsystem: Oxidative Phosphorylation